iCre1355_auto (FarukEfe/McMasterU-iGEM-2025-Modelling): Spectral decomposition
Organism: Chlamydomonas reinhardtii
12 reactions.

1. spectral decomposition of solar light measured from Earth's surface (PRISM_solar_litho)
   photon (380 to 750 nm, visible spectrum) [extra-organism] => 4.26984e-05 photon (281 to 306 nm, UVB) [cytosol] + 0.0882531 photon (406 to 454 nm, indigo/blue) [thylakoid Lumen] + 0.187391 photon (378 to 482 nm, violet/blue) [thylakoid Lumen] + 0.114958 photon (417 to 472 nm, indigo/blue) [chloroplast] + 0.195815 photon (451 to 526 nm, blue/green) [eyespot] + 0.185664 photon (608 to 666 nm, orange/red) [chloroplast] + 0.0836165 photon (659 to 684 nm, red) [thylakoid Lumen] + 0.0944049 photon (662 to 691 nm, red) [thylakoid Lumen] Closed in the default model.

2. spectral decomposition of solar light measured from outer space (PRISM_solar_exo)
   photon (380 to 750 nm, visible spectrum) [extra-organism] => 0.00912663 photon (281 to 306 nm, UVB) [cytosol] + 0.107054 photon (406 to 454 nm, indigo/blue) [thylakoid Lumen] + 0.224062 photon (378 to 482 nm, violet/blue) [thylakoid Lumen] + 0.133592 photon (417 to 472 nm, indigo/blue) [chloroplast] + 0.209677 photon (451 to 526 nm, blue/green) [eyespot] + 0.171752 photon (608 to 666 nm, orange/red) [chloroplast] + 0.0728979 photon (659 to 684 nm, red) [thylakoid Lumen] + 0.0843155 photon (662 to 691 nm, red) [thylakoid Lumen] Closed in the default model.

3. spectral decomposition of 60W incandescent light bulb (PRISM_incandescent_60W)
   photon (380 to 750 nm, visible spectrum) [extra-organism] => 1.65225e-05 photon (281 to 306 nm, UVB) [cytosol] + 0.00999388 photon (406 to 454 nm, indigo/blue) [thylakoid Lumen] + 0.0246023 photon (378 to 482 nm, violet/blue) [thylakoid Lumen] + 0.0162762 photon (417 to 472 nm, indigo/blue) [chloroplast] + 0.053691 photon (451 to 526 nm, blue/green) [eyespot] + 0.229913 photon (608 to 666 nm, orange/red) [chloroplast] + 0.127541 photon (659 to 684 nm, red) [thylakoid Lumen] + 0.152917 photon (662 to 691 nm, red) [thylakoid Lumen] Closed in the default model.

4. spectral decomposition of 18W warm white fluorescent light bulb (PRISM_fluorescent_warm_18W)
   photon (380 to 750 nm, visible spectrum) [extra-organism] => 0.0226083 photon (281 to 306 nm, UVB) [cytosol] + 0.152956 photon (406 to 454 nm, indigo/blue) [thylakoid Lumen] + 0.231224 photon (378 to 482 nm, violet/blue) [thylakoid Lumen] + 0.152106 photon (417 to 472 nm, indigo/blue) [chloroplast] + 0.110378 photon (451 to 526 nm, blue/green) [eyespot] + 0.159332 photon (608 to 666 nm, orange/red) [chloroplast] + 0.0351273 photon (659 to 684 nm, red) [thylakoid Lumen] + 0.037872 photon (662 to 691 nm, red) [thylakoid Lumen] Closed in the default model.

5. spectral decomposition of 215W cool white fluorescent light bulb (PRISM_fluorescent_cool_215W)
   photon (380 to 750 nm, visible spectrum) [extra-organism] => 9.86916e-05 photon (281 to 306 nm, UVB) [cytosol] + 0.0979155 photon (406 to 454 nm, indigo/blue) [thylakoid Lumen] + 0.15074 photon (378 to 482 nm, violet/blue) [thylakoid Lumen] + 0.107797 photon (417 to 472 nm, indigo/blue) [chloroplast] + 0.111377 photon (451 to 526 nm, blue/green) [eyespot] + 0.194659 photon (608 to 666 nm, orange/red) [chloroplast] + 0.0307226 photon (659 to 684 nm, red) [thylakoid Lumen] + 0.0313578 photon (662 to 691 nm, red) [thylakoid Lumen] Closed in the default model.

6. spectral decomposition of metal halide lamp (PRISM_metal_halide)
   photon (380 to 750 nm, visible spectrum) [extra-organism] => 0.12093 photon (406 to 454 nm, indigo/blue) [thylakoid Lumen] + 0.191655 photon (378 to 482 nm, violet/blue) [thylakoid Lumen] + 0.134004 photon (417 to 472 nm, indigo/blue) [chloroplast] + 0.190838 photon (451 to 526 nm, blue/green) [eyespot] + 0.119049 photon (608 to 666 nm, orange/red) [chloroplast] + 0.0401929 photon (659 to 684 nm, red) [thylakoid Lumen] + 0.0452113 photon (662 to 691 nm, red) [thylakoid Lumen] Closed in the default model.

7. spectral decomposition of high pressure sodium lamp (PRISM_high_pressure_sodium)
   photon (380 to 750 nm, visible spectrum) [extra-organism] => 0.0151965 photon (406 to 454 nm, indigo/blue) [thylakoid Lumen] + 0.0328055 photon (378 to 482 nm, violet/blue) [thylakoid Lumen] + 0.02772 photon (417 to 472 nm, indigo/blue) [chloroplast] + 0.0581938 photon (451 to 526 nm, blue/green) [eyespot] + 0.242893 photon (608 to 666 nm, orange/red) [chloroplast] + 0.0514568 photon (659 to 684 nm, red) [thylakoid Lumen] + 0.0536969 photon (662 to 691 nm, red) [thylakoid Lumen] Closed in the default model.

8. spectral decomposition of growth room (PRISM_growth_room)
   photon (380 to 750 nm, visible spectrum) [extra-organism] => 4.11266e-05 photon (281 to 306 nm, UVB) [cytosol] + 0.0754123 photon (406 to 454 nm, indigo/blue) [thylakoid Lumen] + 0.117406 photon (378 to 482 nm, violet/blue) [thylakoid Lumen] + 0.0830332 photon (417 to 472 nm, indigo/blue) [chloroplast] + 0.0941283 photon (451 to 526 nm, blue/green) [eyespot] + 0.20333 photon (608 to 666 nm, orange/red) [chloroplast] + 0.0570026 photon (659 to 684 nm, red) [thylakoid Lumen] + 0.0643077 photon (662 to 691 nm, red) [thylakoid Lumen] Closed in the default model.

9. spectral decomposition of white LED (PRISM_white_LED)
   photon (380 to 750 nm, visible spectrum) [extra-organism] => 0.000222204 photon (281 to 306 nm, UVB) [cytosol] + 0.00711767 photon (406 to 454 nm, indigo/blue) [thylakoid Lumen] + 0.0459156 photon (378 to 482 nm, violet/blue) [thylakoid Lumen] + 0.0273521 photon (417 to 472 nm, indigo/blue) [chloroplast] + 0.151853 photon (451 to 526 nm, blue/green) [eyespot] + 0.256809 photon (608 to 666 nm, orange/red) [chloroplast] + 0.0703213 photon (659 to 684 nm, red) [thylakoid Lumen] + 0.0753153 photon (662 to 691 nm, red) [thylakoid Lumen] Closed in the default model.

10. spectral decomposition of red LED array (653nm) (PRISM_red_LED_array_653nm)
   photon (380 to 750 nm, visible spectrum) [extra-organism] => 0.870291 photon (608 to 666 nm, orange/red) [chloroplast] + 0.274325 photon (659 to 684 nm, red) [thylakoid Lumen] + 0.195494 photon (662 to 691 nm, red) [thylakoid Lumen] Closed in the default model.

11. spectral decomposition of red LED (674nm) (PRISM_red_LED_674nm)
   photon (380 to 750 nm, visible spectrum) [extra-organism] => 0.265728 photon (608 to 666 nm, orange/red) [chloroplast] + 0.660147 photon (659 to 684 nm, red) [thylakoid Lumen] + 0.725321 photon (662 to 691 nm, red) [thylakoid Lumen] Closed in the default model.

12. spectral decomposition of design growth (PRISM_design_growth)
   photon (380 to 750 nm, visible spectrum) [extra-organism] => 0.220794 photon (608 to 666 nm, orange/red) [chloroplast] + 0.638343 photon (659 to 684 nm, red) [thylakoid Lumen] + 0.733622 photon (662 to 691 nm, red) [thylakoid Lumen]